One subsystem of 1496.2357.PATRIC.KEGGprot.bhi (csbl/cdifficile_diet_interactions), a genome-scale metabolic model of an organism or community that the file does not name: 7 reactions and 10 genes.
The model file names no subsystems; reactions are grouped by the subsystem or pathway that their identifiers have in BiGG, VMH, KEGG or MetaCyc, so a group may be only a fragment of its pathway.
The model names genes by KEGG entries, such as dmi:Desmer_1800. These are probably homologs, not this organism's own genes.

1. Lactoyl-CoA hydro-lyase, EC 4.2.1.54
   Lactoyl-CoA <-> Acrylyl-CoA + H2O  (cytosol)
   Genes: dmi:Desmer_1800 or meg:DKB62_04100 or cno:NT01CX_2368

2. ATP:propanoate phosphotransferase, EC 2.7.2.1, 2.7.2.15
   Propionate + ATP <-> ADP + Propionyl phosphate  (cytosol)
   Genes: cdf:CD630_11750

3. PTAALT-RXN, EC 2.3.1.-, 2.3.1.222, 2.3.1.8
   Propionyl-CoA + Phosphate <-> Propionyl phosphate + CoA  (cytosol)
   Genes: cdc:CD196_2524

4. Propanoate:CoA ligase (ADP-forming), EC 6.2.1.13
   Propionate + ATP + CoA <-> ADP + Phosphate + Propionyl-CoA  (cytosol)
   Genes: tgg:A3K92_07265

5. Acetoacetyl-CoA:acetate CoA-transferase, EC 2.8.3.-, 2.8.3.8
   Acetate + Acetoacetyl-CoA <-> Acetyl-CoA + Acetoacetate  (cytosol)
   Genes: cdc:CD196_2518 or cdf:CD630_26780

6. 2-Hydroxybutyrate:NAD+ oxidoreductase, EC 1.1.1.27
   2-Hydroxybutyrate + NAD <-> NADH + H+ + 2-Oxobutyrate  (cytosol)
   Genes: cdf:CD630_21640

7. Glycerone-Phosphate Phosphate-Lyase (Methylglyoxal-Forming), EC 4.2.3.3
   Glycerone-phosphate -> Phosphate + 2-Oxopropanal  (cytosol)
   Genes: cdf:CD630_11530

Subsystem: Propanoate metabolism